KBase model GCF_000016425.1: Tryptophan metabolism
Organism: Salinispora tropica CNB-440
7 reactions and 7 genes.
The model file names no subsystems; reactions are grouped by the subsystem or pathway that their identifiers have in BiGG, VMH, KEGG or MetaCyc, so a group may be only a fragment of its pathway.

- H2O + Indole-3-acetamide => NH3 + Indoleacetate in the cytosol. Indole-3-acetamide amidohydrolase (EC 3.5.1.4), encoded by STROP_RS17565. KEGG R03096.
- O2 + L-Tryptophan => N-Formylkynurenine in the cytosol. L-tryptophan:oxygen 2,3-oxidoreductase (decyclizing) (EC 1.13.11.11, 1.13.11.52), encoded by STROP_RS17750. KEGG R00678.
- H2O + N-Formylkynurenine <=> Formate + H+ + L-Kynurenine in the cytosol. N-Formyl-L-kynurenine amidohydrolase (EC 3.5.1.9), encoded by STROP_RS15045. KEGG R01959.
- NADPH + O2 + H+ + L-Kynurenine => H2O + NADP + 3-Hydroxy-L-kynurenine in the cytosol. L-Kynurenine,NADPH:oxygen oxidoreductase (3-hydroxylating) (EC 1.14.13.9), encoded by STROP_RS17740 and STROP_RS22300. KEGG R01960.
- H2O + 3-Hydroxy-L-kynurenine => L-Alanine + H+ + 3-Hydroxyanthranilate in the cytosol. 3-Hydroxy-L-kynurenine hydrolase (EC 3.7.1.3), encoded by kynU. KEGG R02668.
- O2 + 3-Hydroxyanthranilate => H+ + 2-Amino-3-carboxymuconate semialdehyde in the cytosol. 3-Hydroxyanthranilate:oxygen 3,4-oxidoreductase (decyclizing) (EC 1.13.11.6), encoded by STROP_RS17705. KEGG R02665.
- 2-Amino-3-carboxymuconate semialdehyde => H2O + Quinolinate in the cytosol. rxn02989, encoded by STROP_RS17705. KEGG R04293.